One subsystem of lane122s000528_shovill (franciscozorrilla/soil_auxo), a genome-scale metabolic model of an organism or community that the file does not name: 24 reactions and 29 genes.
The model file names no subsystems; reactions are grouped by the subsystem or pathway that their identifiers have in BiGG, VMH, KEGG or MetaCyc, so a group may be only a fragment of its pathway.

1. Alpha amylase, EC 3.2.1.1
   Starch -> Dextrin  (extracellular space)
   Genes: contig00004_280
   MetaNetX MNXR95154

2. Aldehyde dehydrogenase  propanal  NAD
   H2O + NAD+ + Propanal -> 2 H+ + NADH + Propionate (n-C3:0)  (cytosol)
   Genes: contig00002_106 or contig00005_134 or contig00005_238
   MetaNetX MNXR95751

3. Aldehyde dehydrogenase  aminoacetaldehyde  NAD
   Aminoacetaldehyde C2H5NO + H2O + NAD+ -> Glycine + 2 H+ + NADH  (cytosol)
   Genes: contig00002_106 or contig00005_134 or contig00005_238
   MetaNetX MNXR95752

4. Aldehyde dehydrogenase  methylmalonate semialdehyde  NAD
   H2O + S Methylmalonate semialdehyde + NAD+ -> 2 H+ + Methylmalonate + NADH  (cytosol)
   Genes: contig00002_106 or contig00005_134 or contig00005_238
   MetaNetX MNXR95756

5. Aldehyde dehydrogenase  hexanal  NAD, EC 1.2.1.3, 1.2.1.36, 1.2.1.48, 1.2.1.5
   H2O + Hexanal + NAD+ -> 2 H+ + Hexanoate (n-C6:0) + NADH  (cytosol)
   Genes: contig00002_106 or contig00005_134 or contig00005_238
   MetaNetX MNXR95758

6. Arabinose reductase, EC 1.1.1.2, 1.1.1.21
   L-Arabinose + H+ + NADPH <-> L Arabinitol + NADP+  (cytosol)
   Genes: contig00002_917 or contig00003_420
   MetaNetX MNXR95911

7. Beta glucosidase  cellobiose, EC 3.2.1.21, 3.2.1.74
   Cellobiose + H2O -> 2 D-Glucose  (extracellular space)
   Genes: contig00005_194
   KEGG R00306, R06104; MetaNetX MNXR96241

8. Beta glucosidase  methyl alpha D glucoside, EC 3.2.1.21
   H2O + Alpha Methyl D glucoside -> D-Glucose + Methanol  (extracellular space)
   Genes: contig00005_194
   MetaNetX MNXR142673

9. Beta glucosidase, EC 3.2.1.21
   H2O + Beta Methylglucoside -> D-Glucose + Methanol  (extracellular space)
   Genes: contig00005_194
   MetaNetX MNXR96248

10. FORAMD, EC 3.5.1.49
   Formamide + H2O -> Formate + Ammonium  (cytosol)
   Rhea 21948, 21949; KEGG R00524; MetaNetX MNXR99615

11. Galactarate dehydratase, EC 4.2.1.42
   D Galactarate -> 5 Dehydro 4 deoxy D glucarate + H2O  (cytosol)
   Genes: contig00004_333
   Rhea 16005, 16006; KEGG R05608; MetaNetX MNXR99955

12. 5 dehydro 4 deoxyglucarate dehydratase
   5 Dehydro 4 deoxy D glucarate + H+ -> 2 5 Dioxopentanoate + CO2 + H2O  (cytosol)
   Genes: contig00004_338
   MetaNetX MNXR97069

13. Glucarate dehydratase, EC 4.2.1.40
   D-Glucarate -> 5 Dehydro 4 deoxy D glucarate + H2O  (cytosol)
   Genes: contig00004_335
   Rhea 14573, 14574; KEGG R02752; MetaNetX MNXR100220

14. Glyoxalate carboligase, EC 4.1.1.47
   2 Glyoxylate + H+ -> 2 Hydroxy 3 oxopropanoate + CO2  (cytosol)
   Genes: contig00004_143
   Rhea 10136, 10137; KEGG R00013; MetaNetX MNXR100303

15. 2 hydroxy 3 oxopropionate reductase  NAD, EC 1.1.1.60
   (R)-Glycerate + NAD+ <-> 2 Hydroxy 3 oxopropanoate + H+ + NADH  (cytosol)
   Genes: contig00001_508
   Rhea 18845, 18846; KEGG R01745; MetaNetX MNXR100682

16. Gluconokinase, EC 2.7.1.12
   ATP + D Gluconate <-> 6-Phospho-D-gluconate + ADP + H+  (cytosol)
   Genes: contig00005_113
   Rhea 19433, 19434; KEGG R01737; MetaNetX MNXR100390

17. Inositol catabolic reactions  lumped
   2-Inosose + ATP -> ADP + Dihydroxyacetone phosphate + 2 H+ + Malonate semialdehyde  (cytosol)
   Genes: contig00005_145 and contig00005_146 and contig00005_147 and contig00005_148 and contig00005_153
   MetaNetX MNXR100843

18. Alpha N arabinofuranosidase
   Alpha L Arabinan + 3 H2O -> 3 L-Arabinose  (extracellular space)
   Genes: contig00002_862 or contig00002_885
   MetaNetX MNXR100955

19. Methyl cis aconitase
   2-Methylcitrate <-> Methylisocitrate  (cytosol)
   Genes: contig00002_413
   MetaNetX MNXR95385

20. Maltodextrin glucosidase  dextrin
   Dextrin + 2 H2O -> 2 D-Glucose  (cytosol)
   Genes: contig00003_305
   MetaNetX MNXR101624

21. B phosphoglucomutase, EC 5.4.2.6
   Beta D glucose 6 phosphate <-> Beta D Glucose 1 phosphate  (cytosol)
   Genes: contig00003_306
   Rhea 20113, 20114; KEGG R02728; MetaNetX MNXR102549

22. Salicin 6 phosphate glucohydrolase, EC 3.2.1.86
   H2O + Salicin 6-phosphate -> 2 Hydroxymethyl phenol + D-Glucose 6-phosphate  (cytosol)
   Genes: contig00005_108 or contig00005_265
   MetaNetX MNXR95104

23. Succinate dehydrogenase
   FADH2 [cytosol] + 2 H+ [extracellular space] + Menaquinone 7 [cytosol] -> FAD [cytosol] + 2 H+ [cytosol] + Menaquinol 7 [cytosol]
   Genes: contig00002_855 and contig00002_856 and contig00002_857
   MetaNetX MNXR104631

24. Tartrate decarboxylase, EC 4.1.1.73
   H+ + L-tartrate -> CO2 + (R)-Glycerate  (cytosol)
   Genes: contig00004_179
   Rhea 13317, 13318; KEGG R01751; MetaNetX MNXR104719

Subsystem: Carbohydrates and related molecules